One subsystem of Salmonella_SEED_model (Waschina/gapseqEval), a genome-scale metabolic model of an organism or community that the file does not name: 3 reactions and 4 genes.
The model file names no subsystems; reactions are grouped by the subsystem or pathway that their identifiers have in BiGG, VMH, KEGG or MetaCyc, so a group may be only a fragment of its pathway.

reaction | equation | compartment | EC | gene rule | PMID
(5-Glutamyl)-peptide:amino-acid 5-glutamyltransferase | L-Glutamate + L-3-Cyanoalanine ⇌ H2O + gamma-Glutamyl-beta-cyanoalanine | cytosol_0 | 2.3.2.2 | 6666666.524383.peg.3536 | -
formamide hydro lyase cyanide forming | Formamide ⇌ H2O + HCN | cytosol_0 | 2.7.1.59, 4.2.1.66, 5.1.3.8 | 6666666.524383.peg.3183 | -
(Z)-phenylacetaldehyde-oxime hydro-lyase | (Z)-Phenylacetaldehyde oxime ⇌ H2O + Benzyl cyanide | cytosol_0 | 4.99.1.7 | 6666666.524383.peg.4154 or 6666666.524383.peg.1213 | -

Subsystem: Cyanoamino acid metabolism